Vancomycin resistance - Bacillus subtilis subsp. subtilis BSP1
KEGG pathway bsl01502
Organism: Bacillus subtilis subsp. subtilis BSP1 (Prokaryotes > Bacteria > Bacilli > Bacillus)
Genes are placed on KEGG's reference pathway by orthology. The organism may not use every step.
Class: Human Diseases > Drug resistance: antimicrobial

## Genes
  A7A1_1599: D-alanine--D-alanine ligase (D-alanylalanine synthetase; D-Ala ligase) [K01921; EC 6.3.2.4]
  A7A1_1397: Alanine racemase 1 [K01775; EC 5.1.1.1]
  A7A1_3316: Alanine racemase 2 [K01775; EC 5.1.1.1]
  A7A1_1598: UDP-N-acetylmuramoyl-tripeptide--D-alanyl-D-alanine ligase [K01929; EC 6.3.2.10]
  A7A1_0507: Phospho-N-acetylmuramoyl-pentapeptide-transferase [K01000; EC 2.7.8.13]
  A7A1_0504: N-acetylglucosaminyl transferase [K02563; EC 2.4.1.227]
  A7A1_2833: Carboxypeptidase YodJ [K07260; EC 3.4.17.14]
